One subsystem of Lactobacillus salivarius CECT 5713 (Tjmoutinho/Lactobacillus), a genome-scale metabolic model of Ligilactobacillus salivarius CECT 5713: 4 reactions and 4 genes.
The model file names no subsystems; reactions are grouped by the subsystem or pathway that their identifiers have in BiGG, VMH, KEGG or MetaCyc, so a group may be only a fragment of its pathway.

- H2O + Cys-Gly <-> Glycine + L-Cysteine in the cytosol. L-cysteinylglycine dipeptidase (EC 3.4.11.1, 3.4.11.2, 3.4.11.23), encoded by 712961_._3_._peg_._1012 or 712961_._3_._peg_._817.
- ATP + L-Glutamate + L-Cysteine -> ADP + Phosphate + H+ + gamma-Glutamylcysteine in the cytosol. L-Glutamate:L-cysteine gamma-ligase (ADP-forming) (EC 6.3.2.2), encoded by 712961_._3_._peg_._1468.
- L-Glutamate + Cys-Gly -> H2O + GSH in the cytosol. glutathione gamma-glutamylaminopeptidase (EC 2.3.2.2, 3.4.19.13), no gene assigned.
- 2 GSH + H2S2O3 <-> H+ + Sulfite + Oxidized glutathione + H2S in the cytosol. Thiosulfate:thiol sulfurtransferase (EC 2.8.1.3), encoded by 712961_._3_._peg_._582.

Subsystem: Glutathione metabolism